Pathway: Metabolic pathways - Molossus molossus (Pallas's mastiff bat) (part 10 of 15)
KEGG pathway mmf01100
Organism: Molossus molossus (Pallas's mastiff bat) (Eukaryotes > Animals > Mammals > Chiroptera)
Projected from a reference pathway through KEGG orthologs, so not all of it need apply to this organism.

Further reactions
Chitin <=> Chitobiose. Chitin + H2O <=> Chitobiose + Chitin (R02334, EC 3.2.1.14). Catalysed by chitinase: CHIT1, CHIA.
Chitobiose <=> N-Acetyl-D-glucosamine. Chitobiose + H2O <=> 2 N-Acetyl-D-glucosamine (R00022, EC 3.2.1.52). Catalysed by hexosaminidase: HEXA, HEXB.
Uroporphyrinogen I <=> Coproporphyrinogen I. Uroporphyrinogen I <=> Coproporphyrinogen I + 4 CO2 (R04972, EC 4.1.1.37). Catalysed by uroporphyrinogen decarboxylase: UROD.
Heme <=> Biliverdin. Heme + 3 [Reduced NADPH---hemoprotein reductase] + 3 Oxygen <=> Biliverdin + CO + Fe2+ + 3 [Oxidized NADPH---hemoprotein reductase] + 3 H2O (R00311, EC 1.14.14.18). Catalysed by heme oxygenase 1: HMOX1 (118624557); heme oxygenase 2: HMOX2 (118641450).
Heme <=> Cytochrome c. Cytochrome c <=> Apocytochrome c + Heme (R02480, EC 4.4.1.17). Catalysed by cytochrome c heme-lyase: 118635759, 118636537.
Heme <=> Heme O. Heme + H2O + trans,trans-Farnesyl diphosphate <=> Heme O + Diphosphate (R07411, EC 2.5.1.141). Catalysed by heme o synthase: 118634936.
Heme O <=> Heme A. Heme O + H2O + 2 Acceptor <=> Heme A + 2 Reduced acceptor (R07412, EC 1.17.99.9). Catalysed by heme a synthase: COX15 (118632422).
L-Proline <=> Hydroxyproline. L-Proline + 2-Oxoglutarate + Oxygen <=> Hydroxyproline + Succinate + CO2 (R01252, EC 1.14.11.2). Catalysed by prolyl 4-hydroxylase: P4HA2 (118615328), P4HA3 (118628422), P4HA1 (118632534).
Hydroxyproline <=> L-1-Pyrroline-3-hydroxy-5-carboxylate. Hydroxyproline + NAD+ <=> L-1-Pyrroline-3-hydroxy-5-carboxylate + NADH + H+ (R03291, EC 1.5.1.2). Catalysed by pyrroline-5-carboxylate reductase: PYCR1, PYCR2, PYCR3.
Hydroxyproline <=> L-1-Pyrroline-3-hydroxy-5-carboxylate. Hydroxyproline + NADP+ <=> L-1-Pyrroline-3-hydroxy-5-carboxylate + NADPH + H+ (R03293, EC 1.5.1.2). Catalysed by pyrroline-5-carboxylate reductase: PYCR1, PYCR2, PYCR3.
Hydroxyproline <=> L-1-Pyrroline-3-hydroxy-5-carboxylate. Hydroxyproline + Quinone <=> L-1-Pyrroline-3-hydroxy-5-carboxylate + Hydroquinone (R03295, EC 1.5.5.3). Catalysed by hydroxyproline dehydrogenase: PRODH2 (118638631).
alpha-D-Ribose 1-phosphate <=> D-Ribose 5-phosphate (R01057, EC 5.4.2.2, 5.4.2.7). Catalysed by phosphoglucomutase: PGM1; phosphoglucomutase / phosphopentomutase: PGM2.
UMP <=> UTP. UTP + H2O <=> UMP + Diphosphate (R00662, EC 3.6.1.9, 3.6.1.-). Catalysed by ectonucleotide pyrophosphatase/phosphodiesterase family member 1/3: ENPP3, ENPP1; putative bifunctional nucleoside triphosphate pyrophosphatase / methyltransferase: ASMTL.
UMP <=> Uridine. UMP + H2O <=> Uridine + Orthophosphate (R00963, EC 3.1.3.5). Catalysed by 5'-nucleotidase: NT5C1A, NT5C1B, NT5C2, NT5C, NT5M; 5'-nucleotidase: NT5E.
UMP <=> Uridine. UTP + Uridine <=> UDP + UMP (R00967). Catalysed by uridine kinase: 118616398, UCKL1, UCK1, UCK2.
UMP <=> Uridine. GTP + Uridine <=> GDP + UMP (R00968, EC 2.7.1.48). Catalysed by uridine kinase: 118616398, UCKL1, UCK1, UCK2.
UMP <=> Uridine. ITP + Uridine <=> IDP + UMP (R00970). Catalysed by uridine kinase: 118616398, UCKL1, UCK1, UCK2.
UMP <=> Uridine. dGTP + Uridine <=> dGDP + UMP (R01880). Catalysed by uridine kinase: 118616398, UCKL1, UCK1, UCK2.
UMP <=> Uridine. dTTP + Uridine <=> dTDP + UMP (R02097). Catalysed by uridine kinase: 118616398, UCKL1, UCK1, UCK2.
UMP <=> Uridine. dCTP + Uridine <=> dCDP + UMP (R02327). Catalysed by uridine kinase: 118616398, UCKL1, UCK1, UCK2.
UMP <=> Uridine. dUTP + Uridine <=> dUDP + UMP (R02332). Catalysed by uridine kinase: 118616398, UCKL1, UCK1, UCK2.
Riboflavin <=> FMN. FMN + H2O <=> Riboflavin + Orthophosphate (R00548, EC 3.1.3.2). Catalysed by tartrate-resistant acid phosphatase type 5: ACP5 (118615780); low molecular weight phosphotyrosine protein phosphatase: ACP1; lysosomal acid phosphatase: ACP2 (118627555).
FAD <=> FMN. FAD + H2O <=> AMP + FMN (R00160, EC 3.6.1.9). Catalysed by ectonucleotide pyrophosphatase/phosphodiesterase family member 1/3: ENPP3, ENPP1.
Thiamin diphosphate <=> Thiamin monophosphate. Thiamin diphosphate + H2O <=> Thiamin monophosphate + Orthophosphate (R00615, EC 3.6.1.15). Catalysed by nucleoside-triphosphatase: NTPCR.
Thiamin diphosphate <=> Thiamin triphosphate. Thiamin triphosphate + H2O <=> Thiamin diphosphate + Orthophosphate (R00618, EC 3.6.1.28). Catalysed by thiamine-triphosphatase: THTPA (118632732).
Thiamin diphosphate <=> Thiamin triphosphate. Thiamin diphosphate + ADP <=> Thiamin triphosphate + AMP (R11319, EC 2.7.4.3). Catalysed by adenylate kinase: AK4, AK5, AK2, AK1, AK8, 118638410, AK7.
1-Phosphatidyl-D-myo-inositol <=> Inositol 1-phosphate. 1-Phosphatidyl-D-myo-inositol + H2O <=> Inositol 1-phosphate + 1,2-Diacyl-sn-glycerol (R03332, EC 3.1.4.11). Catalysed by phosphatidylinositol phospholipase C, gamma-1: PLCG1; phosphatidylinositol phospholipase C, delta: PLCD4, PLCD1, PLCD3; phosphatidylinositol phospholipase C, beta: PLCB1, PLCB4, PLCB3, PLCB2; phosphatidylinositol phospholipase C, gamma-2: PLCG2; phosphatidylinositol phospholipase C, epsilon: PLCE1; phosphatidylinositol phospholipase C, zeta: PLCZ1; phosphatidylinositol phospholipase C, eta: PLCH1, PLCH2.
Inositol 1-phosphate <=> myo-Inositol. Inositol 1-phosphate + H2O <=> myo-Inositol + Orthophosphate (R01185, EC 3.1.3.25). Catalysed by myo-inositol-1(or 4)-monophosphatase: IMPA2, IMPA1.
myo-Inositol + CDP-diacylglycerol <=> 1-Phosphatidyl-D-myo-inositol. CDP-diacylglycerol + myo-Inositol <=> CMP + 1-Phosphatidyl-D-myo-inositol (R01802, EC 2.7.8.11). Catalysed by CDP-diacylglycerol--inositol 3-phosphatidyltransferase: CDIPT (118642334).
1-Phosphatidyl-D-myo-inositol <=> 1-Phosphatidyl-1D-myo-inositol 3-phosphate. ATP + 1-Phosphatidyl-D-myo-inositol <=> ADP + 1-Phosphatidyl-1D-myo-inositol 3-phosphate (R03362, EC 2.7.1.137, 2.7.1.154). Catalysed by phosphatidylinositol 3-kinase: PIK3C3 (118618488); phosphatidylinositol-4-phosphate 3-kinase: PIK3C2G (118623596), PIK3C2A (118629036), PIK3C2B (118637280).
1-Phosphatidyl-D-myo-inositol <=> 1-Phosphatidyl-1D-myo-inositol 3-phosphate. 1-Phosphatidyl-1D-myo-inositol 3-phosphate + H2O <=> 1-Phosphatidyl-D-myo-inositol + Orthophosphate (R03363, EC 3.1.3.64, 3.1.3.67). Catalysed by myotubularin: MTM1 (118636137); phosphatidylinositol-3,4,5-trisphosphate 3-phosphatase and dual-specificity protein phosphatase PTEN: PTEN (118632142).
1-Phosphatidyl-D-myo-inositol <=> 1-Phosphatidyl-1D-myo-inositol 4-phosphate. 1-Phosphatidyl-1D-myo-inositol 4-phosphate + H2O <=> 1-Phosphatidyl-D-myo-inositol + Orthophosphate (R11680, EC 3.1.3.-). Catalysed by phosphatidylinositol 4-phosphatase: SACM1L (118633183); phosphatidylinositol 4-phosphatase: INPP5F (118632302).
1-Phosphatidyl-1D-myo-inositol 4-phosphate <=> 1-Phosphatidyl-D-myo-inositol 4,5-bisphosphate. 1-Phosphatidyl-D-myo-inositol 4,5-bisphosphate + H2O <=> 1-Phosphatidyl-1D-myo-inositol 4-phosphate + Orthophosphate (R04404, EC 3.1.3.36). Catalysed by inositol polyphosphate 5-phosphatase INPP5B/F: INPP5B (118626493), OCRL (118635328); inositol polyphosphate 5-phosphatase INPP5E: INPP5E (118630207); synaptojanin: SYNJ1 (118617061), SYNJ2 (118620795).
1-Phosphatidyl-1D-myo-inositol 4-phosphate <=> 1-Phosphatidyl-1D-myo-inositol 3,4-bisphosphate. ATP + 1-Phosphatidyl-1D-myo-inositol 4-phosphate <=> ADP + 1-Phosphatidyl-1D-myo-inositol 3,4-bisphosphate (R05795, EC 2.7.1.154). Catalysed by phosphatidylinositol-4-phosphate 3-kinase: PIK3C2G, PIK3C2A, PIK3C2B.
1-Phosphatidyl-1D-myo-inositol 3,4-bisphosphate <=> 1-Phosphatidyl-1D-myo-inositol 3-phosphate. 1-Phosphatidyl-1D-myo-inositol 3,4-bisphosphate + H2O <=> 1-Phosphatidyl-1D-myo-inositol 3-phosphate + Orthophosphate (R07299, EC 3.1.3.66). Catalysed by inositol polyphosphate-4-phosphatase: INPP4A, INPP4B.
(GlcN)1 (Ino-P)1 <=> 6-(alpha-D-glucosaminyl)-1D-myo-inositol. G00144 + H2O <=> 6-(alpha-D-glucosaminyl)-1D-myo-inositol + Phosphatidate (R06623, EC 3.1.4.50). Catalysed by glycosylphosphatidylinositol phospholipase D: GPLD1 (118637507).
(GlcN)1 (Ino(acyl)-P)1 (Man)3 (EtN)1 (P)1 <=> (GlcN)1 (Ino(acyl)-P)1 (Man)4 (EtN)1 (P)1. Dolichyl phosphate D-mannose + G00149 <=> Dolichyl phosphate + G00140 (R07129, EC 2.4.1.-). Catalysed by GPI mannosyltransferase 4: PIGZ (118617301).
(GlcN)1 (Ino(acyl)-P)1 (Man)4 (EtN)1 (P)1 <=> (GlcN)1 (Ino(acyl)-P)1 (Man)4 (EtN)2 (P)2. Phosphatidylethanolamine + G00140 <=> 1,2-Diacyl-sn-glycerol + G00141 (R05923, EC 2.7.-.-). Catalysed by GPI ethanolamine phosphate transferase 2/3 subunit F: PIGF; GPI ethanolamine phosphate transferase 3 subunit O: PIGO.
(GlcN)1 (Ino(acyl)-P)1 (Man)4 (EtN)2 (P)2 <=> (GlcN)1 (Ino(acyl)-P)1 (Man)4 (EtN)3 (P)3. Phosphatidylethanolamine + G00141 <=> 1,2-Diacyl-sn-glycerol + G00151 (R05924, EC 2.7.-.-). Catalysed by GPI ethanolamine phosphate transferase 2/3 subunit F: PIGF; ethanolamine phosphate transferase 2 subunit G: PIGG.
Menaquinone <=> Menaquinol. Menaquinone + H+ + NADH <=> Menaquinol + NAD+ (R02964, EC 1.6.5.2). Catalysed by NAD(P)H dehydrogenase (quinone): 118630831, 118636652, NQO1 (118639022).
2-Polyprenyl-6-methoxyphenol <=> 2-Polyprenyl-6-methoxy-1,4-benzoquinone. 2-Polyprenyl-6-methoxyphenol + Oxygen <=> 2-Polyprenyl-6-methoxy-1,4-benzoquinone + H2O (R08773, EC 1.14.13.-). Catalysed by 4-hydroxy-3-polyprenylbenzoate 5-hydroxylase / 2-methoxy-6-polyprenylphenol 4-hydroxylase: COQ6.
2-Polyprenyl-6-methoxy-1,4-benzoquinone <=> 2-Polyprenyl-3-methyl-6-methoxy-1,4-benzoquinone. 2-Polyprenyl-6-methoxy-1,4-benzoquinone + S-Adenosyl-L-methionine <=> 2-Polyprenyl-3-methyl-6-methoxy-1,4-benzoquinone + S-Adenosyl-L-homocysteine (R08774). Catalysed by 2-methoxy-6-polyprenyl-1,4-benzoquinol methylase: COQ5.
2-Polyprenyl-3-methyl-6-methoxy-1,4-benzoquinone <=> 2-Polyprenyl-3-methyl-5-hydroxy-6-methoxy-1,4-benzoquinone. 2-Polyprenyl-3-methyl-6-methoxy-1,4-benzoquinone + Reduced acceptor + Oxygen <=> 2-Polyprenyl-3-methyl-5-hydroxy-6-methoxy-1,4-benzoquinone + Acceptor + H2O (R08775, EC 1.14.13.-). Catalysed by 3-demethoxyubiquinol 3-hydroxylase: COQ7.
L-Homocysteine <=> L-Methionine. S-Methyl-L-methionine + L-Homocysteine <=> 2 L-Methionine (R11063, EC 2.1.1.10). Catalysed by homocysteine S-methyltransferase: 118641675.
UDP-glucose <=> D-Glucose 1-phosphate. UDP-glucose + H2O <=> UMP + D-Glucose 1-phosphate (R00287, EC 3.6.1.9). Catalysed by ectonucleotide pyrophosphatase/phosphodiesterase family member 1/3: ENPP3, ENPP1.
Sucrose <=> D-Glucose + D-Fructose. Sucrose + H2O <=> D-Fructose + D-Glucose (R00801, EC 3.2.1.10, 3.2.1.20, 3.2.1.48). Catalysed by alpha-glucosidase: 118624750; sucrase-isomaltase: SI; maltase-glucoamylase: MGAM2, MGAM; lysosomal alpha-glucosidase: GAA (118634780); neutral alpha-glucosidase C: GANC (118631903).
D-Glucose 1-phosphate <=> alpha-D-Glucose 1,6-bisphosphate. 3-Phospho-D-glyceroyl phosphate + D-Glucose 1-phosphate <=> 3-Phospho-D-glycerate + alpha-D-Glucose 1,6-bisphosphate (R01660, EC 2.7.1.106). Catalysed by glucose-1,6-bisphosphate synthase: PGM2L1 (118628454).
alpha,alpha-Trehalose <=> D-Glucose. alpha,alpha-Trehalose + H2O <=> 2 D-Glucose (R00010, EC 3.2.1.28). Catalysed by alpha,alpha-trehalase: TREH (118628002).
Cellobiose <=> D-Glucose. Cellobiose + H2O <=> 2 D-Glucose (R00306, EC 3.2.1.21). Catalysed by beta-glucosidase: 118636952.
Cellodextrin <=> Cellobiose. Cellodextrin + (n-2) H2O <=> (n-2) D-Glucose + Cellobiose (R02887, EC 3.2.1.21). Catalysed by beta-glucosidase: 118636952.
beta-D-Glucoside <=> D-Glucose. beta-D-Glucoside + H2O <=> D-Glucose + ROH (R03527, EC 3.2.1.21). Catalysed by beta-glucosidase: 118636952.
UDP-glucuronate <=> D-Glucuronate. UDP-glucuronate + H2O <=> UDP + D-Glucuronate (R08615, EC 2.4.1.17). Catalysed by glucuronosyltransferase: 118625067, 118625158, 118625301, 118625531, 118628744, 118628755, 118628783, 118633032.
D-Glucuronolactone <=> D-Glucarate. D-Glucuronolactone + NAD+ + 2 H2O <=> D-Glucarate + NADH + H+ (R02957, EC 1.2.1.3). Catalysed by aldehyde dehydrogenase (NAD+): ALDH1B1, ALDH16A1, ALDH2, ALDH3A2; aldehyde dehydrogenase family 9 member A1: ALDH9A1; aldehyde dehydrogenase family 7 member A1: ALDH7A1.
L-Arabitol <=> L-Arabinose. L-Arabitol + NAD+ <=> L-Arabinose + NADH + H+ (R01758, EC 1.1.1.21). Catalysed by aldehyde reductase: AKR1B1 (118619900).
L-Arabitol <=> L-Arabinose. L-Arabitol + NADP+ <=> L-Arabinose + NADPH + H+ (R01759, EC 1.1.1.21). Catalysed by aldehyde reductase: AKR1B1.
(GlcNAc)3 (Man)3 (Asn)1 <=> (GlcNAc)3 (LFuc)1 (Man)3 (Asn)1. GDP-L-fucose + G00014 <=> GDP + G10770 (R09319, EC 2.4.1.68). Catalysed by glycoprotein 6-alpha-L-fucosyltransferase: FUT8.
(Gal)1 (GlcNAc)3 (LFuc)1 (Man)3 (Asn)1 <=> (Gal)1 (GlcNAc)2 (LFuc)1 (Man)3 (Asn)1. G13057 + H2O <=> N-Acetyl-D-glucosamine + G13058 (R09323, EC 3.2.1.52). Catalysed by hexosaminidase: HEXD (118634464).
Indole-3-acetaldehyde <=> Indole-3-acetate. Indole-3-acetaldehyde + NAD+ + H2O <=> Indole-3-acetate + NADH + H+ (R02678, EC 1.2.1.3). Catalysed by aldehyde dehydrogenase (NAD+): ALDH1B1, ALDH16A1, ALDH2, ALDH3A2; aldehyde dehydrogenase family 9 member A1: ALDH9A1; aldehyde dehydrogenase family 7 member A1: ALDH7A1.
L-Tryptophan <=> Indolepyruvate. L-Tryptophan + H2O + Oxygen <=> Indolepyruvate + Ammonia + Hydrogen peroxide (R00677, EC 1.4.3.2). Catalysed by L-amino-acid oxidase: IL4I1.
3,4-Dihydroxyphenylacetaldehyde <=> 3,4-Dihydroxyphenylacetate. 3,4-Dihydroxyphenylacetaldehyde + NAD+ + H2O <=> 3,4-Dihydroxyphenylacetate + NADH + H+ (R03300, EC 1.2.1.5). Catalysed by aldehyde dehydrogenase (NAD(P)+): ALDH3B1, 118628027, ALDH3A1.
3,4-Dihydroxyphenylacetaldehyde <=> 3,4-Dihydroxyphenylacetate. 3,4-Dihydroxyphenylacetaldehyde + NADP+ + H2O <=> 3,4-Dihydroxyphenylacetate + NADPH + H+ (R03302, EC 1.2.1.5). Catalysed by aldehyde dehydrogenase (NAD(P)+): ALDH3B1, 118628027, ALDH3A1.
L-Formylkynurenine <=> Formylanthranilate. L-Formylkynurenine + H2O <=> Formylanthranilate + L-Alanine (R03936, EC 3.7.1.3). Catalysed by kynureninase: KYNU.
Formylanthranilate <=> Anthranilate. Formylanthranilate + H2O <=> Formate + Anthranilate (R00988, EC 3.5.1.9). Catalysed by arylformamidase: AFMID.
Anthranilate <=> L-Kynurenine. L-Kynurenine + H2O <=> Anthranilate + L-Alanine (R00987, EC 3.7.1.3). Catalysed by kynureninase: KYNU.
L-Kynurenine <=> 4-(2-Aminophenyl)-2,4-dioxobutanoate. L-Kynurenine + 2-Oxoglutarate <=> 4-(2-Aminophenyl)-2,4-dioxobutanoate + L-Glutamate (R01956, EC 2.6.1.7). Catalysed by kynurenine---oxoglutarate transaminase / cysteine-S-conjugate beta-lyase / glutamine---phenylpyruvate transaminase: KYAT3, KYAT1; kynurenine/2-aminoadipate aminotransferase: AADAT, 118615432.
3-Hydroxyanthranilate <=> Cinnavalininate. 2 3-Hydroxyanthranilate + 4 Oxygen <=> Cinnavalininate + 2 Superoxide + 2 Hydrogen peroxide + 2 H+ (R02670, EC 1.11.1.6). Catalysed by catalase: CAT.
Nicotinate D-ribonucleotide <=> Nicotinate. Nicotinate D-ribonucleotide + Diphosphate + ADP + Orthophosphate <=> Nicotinate + 5-Phospho-alpha-D-ribose 1-diphosphate + ATP + H2O + H+ (R01724, EC 6.3.4.21). Catalysed by nicotinate phosphoribosyltransferase: NAPRT (118643349).
Nicotinamide <=> 1-Methylnicotinamide. S-Adenosyl-L-methionine + Nicotinamide + H+ <=> S-Adenosyl-L-homocysteine + 1-Methylnicotinamide (R01269, EC 2.1.1.1). Catalysed by nicotinamide N-methyltransferase: NNMT (118628904).
1-Methylnicotinamide <=> N1-Methyl-4-pyridone-5-carboxamide. 1-Methylnicotinamide + Oxygen + H2O <=> N1-Methyl-4-pyridone-5-carboxamide + Hydrogen peroxide + H+ (R04085, EC 1.2.3.1). Catalysed by aldehyde oxidase: 118624997, 118624998, 118625352.
1-Methylnicotinamide <=> N1-Methyl-2-pyridone-5-carboxamide. 1-Methylnicotinamide + Oxygen + H2O <=> N1-Methyl-2-pyridone-5-carboxamide + Hydrogen peroxide + H+ (R08408, EC 1.2.3.1). Catalysed by aldehyde oxidase: 118624997, 118624998, 118625352.
Nicotinate D-ribonucleotide <=> Deamino-NAD+. Deamino-NAD+ + H2O <=> AMP + Nicotinate D-ribonucleotide (R03004, EC 3.6.1.22, 3.6.1.9). Catalysed by ectonucleotide pyrophosphatase/phosphodiesterase family member 1/3: ENPP3, ENPP1; NAD+ diphosphatase: NUDT13 (118632535), NUDT12 (118642401).
Nicotinate D-ribonucleotide <=> Nicotinate D-ribonucleoside. Nicotinate D-ribonucleotide + H2O <=> Nicotinate D-ribonucleoside + Orthophosphate (R03346, EC 3.1.3.5). Catalysed by 5'-nucleotidase: NT5C1A, NT5C1B, NT5C2, NT5C, NT5M; 5'-nucleotidase: NT5E.
Nicotinate D-ribonucleoside <=> Nicotinate. Nicotinate D-ribonucleoside + Orthophosphate <=> Nicotinate + alpha-D-Ribose 1-phosphate + H+ (R02295, EC 2.4.2.1). Catalysed by purine-nucleoside phosphorylase: PNP.
Nicotinate D-ribonucleotide <=> Nicotinate D-ribonucleoside. Nicotinate D-ribonucleotide + ADP <=> Nicotinate D-ribonucleoside + ATP (R03347, EC 2.7.1.173). Catalysed by nicotinamide/nicotinate riboside kinase: NMRK2 (118615618), NMRK1 (118629830).
NAD+ <=> Nicotinamide. NAD+ + H2O <=> Nicotinamide + ADP-ribose (R00102, EC 3.2.2.5, 3.2.2.6). Catalysed by ADP-ribosyl cyclase 1: CD38 (118641660); ADP-ribosyl cyclase 2: BST1 (118615378); ADP-ribosyltransferase 2 / NAD+ glycohydrolase: 118627508; NAD(+) hydrolase SARM1: SARM1 (118634404).
NAD+ <=> NADP+. ATP + NAD+ <=> ADP + NADP+ (R00104, EC 2.7.1.23). Catalysed by NAD+ kinase: NADK2 (118641732), NADK (118643392).
NAD+ <=> Nicotinamide. NAD+ + Histone N6-acetyl-L-lysine + H2O <=> Nicotinamide + Histone-L-lysine + O-Acetyl-ADP-ribose + H+ (R10633, EC 2.3.1.286). Catalysed by NAD-dependent protein deacetylase sirtuin 1: 118628493, SIRT1 (118632263); NAD-dependent protein deacetylase sirtuin 2: SIRT2 (118639034); NAD-dependent protein deacetylase sirtuin 3: SIRT3 (118643122); NAD-dependent protein deacetylase/lipoamidase sirtuin 4: SIRT4 (118639972); NAD-dependent protein deacetylase sirtuin 5: SIRT5 (118627012); NAD-dependent protein deacetylase sirtuin 6: SIRT6 (118615434); NAD-dependent protein deacetylase sirtuin 7: SIRT7 (118633854).
NAD+ <=> Nicotinamide. NAD+ + Protein N6-acetyl-L-lysine + H2O <=> Nicotinamide + Protein lysine + O-Acetyl-ADP-ribose + H+ (R10634, EC 2.3.1.286). Catalysed by NAD-dependent protein deacetylase sirtuin 1: 118628493, SIRT1; NAD-dependent protein deacetylase sirtuin 2: SIRT2; NAD-dependent protein deacetylase sirtuin 3: SIRT3; NAD-dependent protein deacetylase/lipoamidase sirtuin 4: SIRT4; NAD-dependent protein deacetylase sirtuin 5: SIRT5; NAD-dependent protein deacetylase sirtuin 6: SIRT6; NAD-dependent protein deacetylase sirtuin 7: SIRT7.
NAD+ <=> NADP+. NADPH + NAD+ + H+ <=> NADP+ + NADH + H+ (R13176, EC 7.1.1.1). Catalysed by proton-translocating NAD(P)+ transhydrogenase: NNT (118641748).
dGDP <=> dGTP. dGTP + Pyruvate <=> dGDP + Phosphoenolpyruvate (R01858, EC 2.7.1.40). Catalysed by pyruvate kinase: PKM, 118635934; pyruvate kinase isozymes R/L: PKLR.
dGDP <=> dGMP. ATP + dGMP <=> ADP + dGDP (R02090, EC 2.7.4.8). Catalysed by guanylate kinase: GUK1.
dCDP <=> dCMP. ATP + dCMP <=> ADP + dCDP (R01665, EC 2.7.4.14). Catalysed by UMP-CMP kinase: CMPK1; UMP-CMP kinase 2, mitochondrial: CMPK2.
dCDP <=> dCMP. dCDP + H2O <=> dCMP + Orthophosphate (R01667, EC 3.6.1.12). Catalysed by dCTP diphosphatase: 118642168, DCTPP1.
Links Enzyme N6-(lipoyl)lysine + 4-Methyl-2-oxopentanoate and [Dihydrolipoyllysine-residue (2-methylpropanoyl)transferase] S-(3-methylbutanoyl)dihydrolipoyllysine. 4-Methyl-2-oxopentanoate + Enzyme N6-(lipoyl)lysine <=> [Dihydrolipoyllysine-residue (2-methylpropanoyl)transferase] S-(3-methylbutanoyl)dihydrolipoyllysine + CO2 (R01702, EC 1.2.4.4). Catalysed by 2-oxoisovalerate dehydrogenase E1 component subunit alpha: BCKDHA; 2-oxoisovalerate dehydrogenase E1 component subunit beta: BCKDHB.
L-Arginine <=> N(omega)-Hydroxyarginine. L-Arginine + Oxygen + NADPH + H+ <=> N(omega)-Hydroxyarginine + NADP+ + H2O (R00558, EC 1.14.13.39). Catalysed by nitric-oxide synthase, brain: NOS1 (118639832); nitric-oxide synthase, inducible: NOS2 (118634857); nitric-oxide synthase, endothelial: NOS3 (118620067).
N(omega)-Hydroxyarginine <=> Nitric oxide. NADPH + 2 N(omega)-Hydroxyarginine + 2 Oxygen + H+ <=> NADP+ + 2 Nitric oxide + 2 L-Citrulline + 2 H2O (R00111, EC 1.14.13.39). Catalysed by nitric-oxide synthase, brain: NOS1; nitric-oxide synthase, inducible: NOS2; nitric-oxide synthase, endothelial: NOS3.
4-Guanidinobutanoate <=> 4-Aminobutanoate. L-Arginine + 4-Aminobutanoate <=> L-Ornithine + 4-Guanidinobutanoate (R01989, EC 2.1.4.1). Catalysed by glycine amidinotransferase: GATM.
4-Aminobutanoate <=> Homocarnosine. ATP + L-Histidine + 4-Aminobutanoate <=> ADP + Orthophosphate + Homocarnosine (R01991, EC 6.3.2.11). Catalysed by carnosine synthase: CARNS1.
4-Aminobutanoate <=> Homocarnosine. Homocarnosine + H2O <=> 4-Aminobutanoate + L-Histidine (R01992, EC 3.4.13.18, 3.4.13.20). Catalysed by beta-Ala-His dipeptidase: CNDP1; cytosolic nonspecific dipeptidase: CNDP2.
4-Guanidinobutanoate <=> 4-Aminobutanoate. 4-Guanidinobutanoate + H2O <=> 4-Aminobutanoate + Urea (R01990, EC 3.5.3.7). Catalysed by taurocyamine/4-guanidinobutanoate/3-guanidinopropanoate hydrolase: AGMAT.
D-Arginine <=> 5-Guanidino-2-oxopentanoate. D-Arginine + H2O + Oxygen <=> 5-Guanidino-2-oxopentanoate + Ammonia + Hydrogen peroxide (R02923, EC 1.4.3.3). Catalysed by D-amino-acid oxidase: DAO.
L-Citrulline <=> L-Arginine. 2 L-Arginine + 4 Oxygen + 3 NADPH + 3 H+ <=> 2 Nitric oxide + 2 L-Citrulline + 3 NADP+ + 4 H2O (R00557, EC 1.14.13.39). Catalysed by nitric-oxide synthase, brain: NOS1; nitric-oxide synthase, inducible: NOS2; nitric-oxide synthase, endothelial: NOS3.
Pyridoxal phosphate <=> Pyridoxamine phosphate. Pyridoxamine phosphate + H2O + Oxygen <=> Pyridoxal phosphate + Ammonia + Hydrogen peroxide (R00277, EC 1.4.3.5). Catalysed by pyridoxamine 5'-phosphate oxidase: PNPO.
Pyridoxamine phosphate <=> Pyridoxamine. ATP + Pyridoxamine <=> ADP + Pyridoxamine phosphate (R02493, EC 2.7.1.35). Catalysed by pyridoxine kinase: PDXK.
Pyridoxamine phosphate <=> Pyridoxamine. Pyridoxamine + Orthophosphate <=> Pyridoxamine phosphate + H2O (R02494, EC 3.1.3.74). Catalysed by pyridoxal phosphatase: PDXP; pyridoxal phosphate phosphatase PHOSPHO2: PHOSPHO2.
D-Gluconic acid <=> D-Glucono-1,5-lactone. D-Glucono-1,5-lactone + H2O <=> D-Gluconic acid (R01519, EC 3.1.1.17). Catalysed by gluconolactonase: RGN.
D-Gluconic acid <=> 6-Phospho-D-gluconate. ATP + D-Gluconic acid <=> ADP + 6-Phospho-D-gluconate (R01737, EC 2.7.1.12). Catalysed by gluconokinase: IDNK (118630197).
Tryptamine <=> Indole-3-acetaldehyde. Tryptamine + H2O + Oxygen <=> Indole-3-acetaldehyde + Ammonia + Hydrogen peroxide (R02173, EC 1.4.3.22, 1.4.3.4). Catalysed by monoamine oxidase: 118620895, MAOB, MAOA; diamine oxidase: AOC1 (118620405).
Pregnenolone <=> 3beta-Hydroxypregn-5-en-20-one sulfate. Pregnenolone + Sulfate <=> 3beta-Hydroxypregn-5-en-20-one sulfate + H2O (R08942, EC 3.1.6.2). Catalysed by steryl-sulfatase: STS.
Pregnenolone <=> 3beta-Hydroxypregn-5-en-20-one sulfate. Pregnenolone + 3'-Phosphoadenylyl sulfate <=> 3beta-Hydroxypregn-5-en-20-one sulfate + Adenosine 3',5'-bisphosphate (R08978, EC 2.8.2.2). Catalysed by alcohol sulfotransferase: SULT2B1.
17alpha-Hydroxyprogesterone <=> Androstenedione. 17alpha-Hydroxyprogesterone + [Reduced NADPH---hemoprotein reductase] + Oxygen <=> Androstenedione + Acetate + [Oxidized NADPH---hemoprotein reductase] + H2O (R08518, EC 1.14.14.32). Catalysed by steroid 17alpha-monooxygenase / 17alpha-hydroxyprogesterone deacetylase: 118631983.
Androstenedione <=> 11beta-Hydroxyandrost-4-ene-3,17-dione. 2 Reduced adrenal ferredoxin + Androstenedione + Oxygen + 2 H+ <=> 11beta-Hydroxyandrost-4-ene-3,17-dione + 2 Oxidized adrenal ferredoxin + H2O (R02725, EC 1.14.15.4). Catalysed by steroid 11beta-monooxygenase: 118643316.
11beta-Hydroxyandrost-4-ene-3,17-dione <=> Adrenosterone. 11beta-Hydroxyandrost-4-ene-3,17-dione + NADP+ <=> Adrenosterone + NADPH + H+ (R04758, EC 1.1.1.146). Catalysed by corticosteroid 11-beta-dehydrogenase isozyme 1: HSD11B1, HSD11B1L.
Androstenedione <=> 5alpha-Androstane-3,17-dione. 5alpha-Androstane-3,17-dione + NADP+ <=> Androstenedione + NADPH + H+ (R10242, EC 1.3.1.22). Catalysed by 3-oxo-5-alpha-steroid 4-dehydrogenase 1: SRD5A1; 3-oxo-5-alpha-steroid 4-dehydrogenase 2: SRD5A2; 3-oxo-5-alpha-steroid 4-dehydrogenase 3 / polyprenol reductase: SRD5A3.
5alpha-Androstane-3,17-dione <=> Dihydrotestosterone. 5alpha-Androstane-3,17-dione + NADPH + H+ <=> Dihydrotestosterone + NADP+ (R13220, EC 1.1.1.51, 1.1.1.64). Catalysed by aldo-keto reductase family 1 member C3: 118632067, 118632135; testosterone 17beta-dehydrogenase (NADP+): HSD17B3.
5alpha-Androstane-3,17-dione <=> Dihydrotestosterone. 5alpha-Androstane-3,17-dione + NADH + H+ <=> Dihydrotestosterone + NAD+ (R13221, EC 1.1.1.51). Catalysed by aldo-keto reductase family 1 member C3: 118632067, 118632135.
Androsterone <=> 5alpha-Androstane-3,17-dione. Androsterone + NAD+ <=> 5alpha-Androstane-3,17-dione + NADH + H+ (R02476, EC 1.1.1.239, 1.1.1.-). Catalysed by 17beta-estradiol 17-dehydrogenase / all-trans-retinol dehydrogenase (NAD+) / 3alpha(17beta)-hydroxysteroid dehydrogenase (NAD+): 118623751; 11-cis-retinol dehydrogenase / 3alpha-hydroxysteroid dehydrogenase: RDH5; retinol dehydrogenase / 3alpha-hydroxysteroid dehydrogenase: DHRS9.
Androsterone <=> Androsterone glucuronide. Androsterone + UDP-glucuronate <=> Androsterone glucuronide + UDP (R02478, EC 2.4.1.17). Catalysed by glucuronosyltransferase: 118625067, 118625158, 118625301, 118625531, 118628744, 118628755, 118628783, 118633032.
Progesterone <=> 5beta-Pregnane-3,20-dione. 5beta-Pregnane-3,20-dione + Acceptor <=> Progesterone + Reduced acceptor (R02215, EC 1.3.99.6). Catalysed by 3-oxo-5-beta-steroid 4-dehydrogenase: AKR1D1.
Progesterone <=> 11beta-Hydroxyprogesterone. Progesterone + 2 Reduced ferredoxin + Oxygen + 2 H+ <=> 11beta-Hydroxyprogesterone + 2 Oxidized ferredoxin + H2O (R02218, EC 1.14.15.4). Catalysed by steroid 11beta-monooxygenase: 118643316.
11beta-Hydroxyprogesterone <=> Corticosterone. 11beta-Hydroxyprogesterone + [Reduced NADPH---hemoprotein reductase] + Oxygen <=> Corticosterone + [Oxidized NADPH---hemoprotein reductase] + H2O (R03849, EC 1.14.14.16). Catalysed by steroid 21-monooxygenase: 118621110.
Progesterone <=> 5beta-Pregnane-3,20-dione. Progesterone + NADPH + H+ <=> 5beta-Pregnane-3,20-dione + NADP+ (R02219, EC 1.3.1.3). Catalysed by 3-oxo-5-beta-steroid 4-dehydrogenase: AKR1D1.
Dehydroepiandrosterone <=> Dehydroepiandrosterone sulfate. Dehydroepiandrosterone sulfate + H2O <=> Dehydroepiandrosterone + Sulfate (R03404, EC 3.1.6.2). Catalysed by steryl-sulfatase: STS.
Dehydroepiandrosterone <=> Dehydroepiandrosterone sulfate. 3'-Phosphoadenylyl sulfate + Dehydroepiandrosterone <=> Adenosine 3',5'-bisphosphate + Dehydroepiandrosterone sulfate (R03405, EC 2.8.2.2). Catalysed by alcohol sulfotransferase: SULT2B1.
Estrone <=> Estrone 3-sulfate. 3'-Phosphoadenylyl sulfate + Estrone <=> Adenosine 3',5'-bisphosphate + Estrone 3-sulfate (R02350, EC 2.8.2.4). Catalysed by estrone sulfotransferase: 118625197.
